Folate Metabolism in Yarrowia lipolytica CLIB122
Subsystem of Ylipolytica (BioSystemsUM/merlinv4_paper), a genome-scale metabolic model of Yarrowia lipolytica CLIB122. It holds 29 reactions and 16 genes.

- chorismate + L_Glutamine => L_Glutamate + 4 amino 4 deoxychorismate in the cytoplasm. 4 amino 4 deoxychorismate synthase (EC 2.6.1.85), encoded by YALI0A05379g.
- 4 amino 4 deoxychorismate => H + 4_Aminobenzoate + Pyruvate in the cytoplasm. 4 aminobenzoate synthase (EC 4.1.3.38), no gene assigned.
- ATP + L_Glutamate + 5 6 7 8 Tetrahydrofolate <=> H + Phosphate + ADP + Tetrahydrofolyl Glu 2 in the cytoplasm. TetrahydrofolateL glutamate gamma ligase ADP forming (EC 6.3.2.17), encoded by (YALI0A10032g) or (YALI0E24497g).
- ATP + L_Glutamate + Dihydropteroate => H + Phosphate + ADP + 7 8 Dihydrofolate in the cytoplasm. dihydrofolate synthase (EC 6.3.2.12, 6.3.2.17), no gene assigned.
- H + Nicotinamide adenine dinucleotide phosphate reduced + 7 8 Dihydrofolate => Nicotinamide adenine dinucleotide phosphate + 5 6 7 8 Tetrahydrofolate in the cytoplasm. dihydrofolate reductase irreversible, encoded by YALI0C12771g.
- ATP + 5 6 7 8 Tetrahydrofolate + Formate => Phosphate + ADP + 10_Formyltetrahydrofolate in the cytoplasm. formate tetrahydrofolate ligase, encoded by YALI0E01056g and YALI0F30745g.
- H2O + 5 10 Methenyltetrahydrofolate <=> H + 10_Formyltetrahydrofolate in the cytoplasm. methenyltetrahydrofolate cyclohydrolase (EC 1.5.1.15, 3.5.4.9), encoded by YALI0F30745g and YALI0E01056g.
- H + Nicotinamide adenine dinucleotide phosphate reduced + 7 8 Dihydrofolate => Nicotinamide adenine dinucleotide phosphate + 5 6 7 8 Tetrahydrofolate in the mitochondrion. dihydrofolate reductase mitochondrial (EC 1.5.1.3), encoded by YALI0C12771g.
- ATP + 5 6 7 8 Tetrahydrofolate + Formate => ADP + Phosphate + 10_Formyltetrahydrofolate in the mitochondrion. formate tetrahydrofolate ligase mitochondrial, encoded by YALI0E01056g and YALI0F30745g.
- 10_Formyltetrahydrofolate + L Methionyl tRNA Met => H + 5 6 7 8 Tetrahydrofolate + N Formylmethionyl tRNA in the mitochondrion. Methionyl tRNA formyltransferase mitochondrial (EC 2.1.2.9), encoded by YALI0F06820g.
- H2O + 5 10 Methenyltetrahydrofolate <=> H + 10_Formyltetrahydrofolate in the mitochondrion. methenyltetrahydrifikate cyclohydrolase mitochondrial (EC 1.5.1.15, 3.5.4.9), encoded by YALI0F30745g and YALI0E01056g.
- ATP + 5_Formyltetrahydrofolate => Phosphate + ADP + 5 10 Methenyltetrahydrofolate in the cytoplasm. 5 formethyltetrahydrofolate cyclo ligase (EC 6.3.3.2), encoded by YALI0D01309g.
- Nicotinamide adenine dinucleotide phosphate + 5 10 Methylenetetrahydrofolate <=> Nicotinamide adenine dinucleotide phosphate reduced + 5 10 Methenyltetrahydrofolate in the cytoplasm. methylenetetrahydrofolate dehydrogenase NADP (EC 1.5.1.5), encoded by YALI0F30745g and YALI0E01056g.
- L_Aspartate [cytoplasm] + Flavin adenine dinucleotide oxidized [mitochondrion] => H [cytoplasm] + Flavin adenine dinucleotide reduced [mitochondrion] + Iminoaspartate [cytoplasm]. aspartate oxidase (EC 1.4.3.16), no gene assigned.
- Dihydroxyacetone_phosphate + Iminoaspartate => 2 H2O + Phosphate + Quinolinate in the cytoplasm. quinolinate synthase (EC 2.5.1.72), no gene assigned.
- 2 H + Nicotinamide adenine dinucleotide phosphate reduced + 5 10 Methylenetetrahydrofolate => Nicotinamide adenine dinucleotide phosphate + 5_Methyltetrahydrofolate in the cytoplasm. 5 10 methylenetetrahydrofolatereductase NADPH (EC 1.5.1.20), encoded by (YALI0B14465g) or (YALI0B00572g).
- Dihydroneopterin => H + 2 Amino 4 hydroxy 6 hydroxymethyl 7 8 dihydropteridine + Glycolaldehyde in the mitochondrion. dihydroneopterin aldolase, encoded by YALI0A02541g.
- 4_Aminobenzoate + 2 Amino 4 hydroxy 6 hydroxymethyl 7 8 dihydropteridine => H2O + Dihydropteroate in the mitochondrion. dihydropteroate synthase mitochondrial, encoded by YALI0A02541g.
- ATP + 2 Amino 4 hydroxy 6 hydroxymethyl 7 8 dihydropteridine => H + AMP + 2 Amino 4 hydroxy 6 hydroxymethyl 7 8 dihydropteridine diphosphate in the mitochondrion. 2 amino 4 hydroxy 6 hydroxymethyldihydropteridine diphosphokinase mitochondrial, encoded by YALI0A02541g.
- 4_Aminobenzoate + 2 Amino 4 hydroxy 6 hydroxymethyl 7 8 dihydropteridine diphosphate => Diphosphate + Dihydropteroate in the mitochondrion. dihydropteroate synthase mitochondrial (EC 2.5.1.15), encoded by YALI0A02541g.
- H2O + ATP + 5_Formyltetrahydrofolate => H + Phosphate + ADP + 10_Formyltetrahydrofolate in the cytoplasm. 5 Formyltetrahydrofolate10 Formyltetrahydrofolate isomerase, no gene assigned.
- H2O + GTP => H + 2 Amino 4 hydroxy 6 erythro 1 2 3 trihydroxypropyl dihydropteridine triphosphate + Formate in the cytoplasm. GTP cyclohydrolase I (EC 3.5.4.16), encoded by YALI0A10310g.
- 3 H2O + 2 Amino 4 hydroxy 6 erythro 1 2 3 trihydroxypropyl dihydropteridine triphosphate => 2 H + 3 Phosphate + Dihydroneopterin in the cytoplasm. alkaline phosphatase Dihydroneopterin (EC 3.1.3.1), encoded by YALI0F16709g.
- H2O + 2 Amino 4 hydroxy 6 erythro 1 2 3 trihydroxypropyl dihydropteridine triphosphate => H + Diphosphate + Dihydroneopterin_monophosphate in the cytoplasm. Dihydroneopterin triphosphate pyrophosphatase (EC 3.6.1.67), no gene assigned.
- H2O + Dihydroneopterin_monophosphate => Phosphate + Dihydroneopterin in the cytoplasm. Dihydroneopterin monophosphate dephosphorylase (EC 3.6.1, 3.6.1.-), encoded by YALI0E33495g.
- Nicotinamide adenine dinucleotide + 5 10 Methylenetetrahydrofolate => Nicotinamide adenine dinucleotide reduced + 5 10 Methenyltetrahydrofolate in the cytoplasm. methylenetetrahydrofolate dehydrogenase NAD (EC 1.5.1.15), encoded by YALI0B12078g.
- Nicotinamide adenine dinucleotide phosphate + 5 10 Methylenetetrahydrofolate <=> Nicotinamide adenine dinucleotide phosphate reduced + 5 10 Methenyltetrahydrofolate in the mitochondrion. methylenetetrahydrofolate dehydrogenase NADP mitochondrial (EC 1.5.1.5), encoded by YALI0F30745g and YALI0E01056g.
- H2O + 5 10 Methenyltetrahydrofolate => H + 5_Formyltetrahydrofolate in the mitochondrion. tetrahydrofolate aminomethyltransferase mitochondrial (EC 2.1.2.10), encoded by YALI0F02849g.
- ATP + 5_Formyltetrahydrofolate => ADP + Phosphate + 5 10 Methenyltetrahydrofolate in the mitochondrion. 5 formethyltetrahydrofolate cyclo ligase mitochondrial (EC 6.3.3.2), no gene assigned.